Path2Models BMID000000141057: Biosynthesis of vancomycin group antibiotics
Organism: Clostridium saccharolyticum (strain ATCC 35040 / DSM 2544 / NRCC 2533 / WM1)
1 reaction and 2 genes.
The model assigns no subsystems; reactions are grouped by the KEGG pathway of their KEGG reaction, so a group may be only a fragment of its pathway. Arrows are two-way because the pipeline did not curate directions.

- H2O + dTDP-4-dehydro-6-deoxy-alpha-D-glucose <=> dTDP-alpha-D-glucose in the intracellular. dTDPglucose 4,6-hydro-lyase (EC 4.2.1.46), encoded by Closa_0400 or MetaCyc_GHTP_423_MONOMER.